One subsystem of EMBL GEMs Parabacteroides johnsonii CL02T12C29, a genome-scale metabolic model of Parabacteroides johnsonii CL02T12C29: 3 reactions and 3 genes.
The model file names no subsystems; reactions are grouped by the subsystem or pathway that their identifiers have in BiGG, VMH, KEGG or MetaCyc, so a group may be only a fragment of its pathway.

reaction | equation | compartment | EC | gene rule | PMID
Acyl-CoA dehydrogenase (butanoyl-CoA) | Crotonoyl-CoA + H+ + Nicotinamide adenine dinucleotide - reduced => Butanoyl-CoA + Nicotinamide adenine dinucleotide | cytosol | 1.3.99.2 | WP_008155128.1 | -
Acyl-CoA dehydrogenase (hexanoyl-CoA) | H+ + Trans-Hex-2-enoyl-CoA + Nicotinamide adenine dinucleotide - reduced => Hexanoyl-CoA (n-C6:0CoA) + Nicotinamide adenine dinucleotide | cytosol | 1.3.1.44 | WP_008155128.1 | -
Fatty acid  CoA ligase  tetradecanoate | ATP + Coenzyme A + Tetradecanoate (n-C14:0) => AMP + Diphosphate + Tetradecanoyl-CoA (n-C14:0CoA) | cytosol | - | WP_008147079.1 or WP_008155740.1 | -

Subsystem: Fatty Acid Degradation